One subsystem of bin14_SPAdes_re-assembly_contigs.fa_assembly.RAST.mdl (vicru93/Community-scale-metabolic-modelling-in-AD), a genome-scale metabolic model of an organism or community that the file does not name: 9 reactions and 7 genes.
The model file names no subsystems; reactions are grouped by the subsystem or pathway that their identifiers have in BiGG, VMH, KEGG or MetaCyc, so a group may be only a fragment of its pathway.

1. ATP:2-amino-4-hydroxy-6-hydroxymethyl-7,8-dihydropteridine 6'-pyrophosphotransferase, EC 2.7.6.3
   ATP + 6-hydroxymethyl dihydropterin => AMP + H+ + 2-Amino-4-hydroxy-6-hydroxymethyl-7-8-dihydropteridinediphosphate  (cytosol)
   Genes: bin14_SPAdes_re-assembly_contigs.fa_assembly.RAST.CDS.122 and bin14_SPAdes_re-assembly_contigs.fa_assembly.RAST.CDS.122_mRNA

2. 2-amino-4-hydroxy-6-hydroxymethyl-7,8-dihydropteridine-diphosphate:4-aminobenzoate 2-amino-4-hydroxydihydropteridine-6-methenyltransferase, EC 2.5.1.15
   ABEE + 2-Amino-4-hydroxy-6-hydroxymethyl-7-8-dihydropteridinediphosphate => PPi + H+ + Dihydropteroate  (cytosol)
   Genes: (bin14_SPAdes_re-assembly_contigs.fa_assembly.RAST.CDS.121_mRNA and bin14_SPAdes_re-assembly_contigs.fa_assembly.RAST.CDS.121) or (bin14_SPAdes_re-assembly_contigs.fa_assembly.RAST.CDS.122 and bin14_SPAdes_re-assembly_contigs.fa_assembly.RAST.CDS.122_mRNA)

3. 2-amino-4-hydroxy-6-hydroxymethyl-7,8-dihydropteridine:4-aminobenzoate 2-amino-4-hydroxydihydropteridine-6-methenyltransferase, EC 2.5.1.15
   ABEE + 6-hydroxymethyl dihydropterin <=> H2O + Dihydropteroate  (cytosol)
   Genes: (bin14_SPAdes_re-assembly_contigs.fa_assembly.RAST.CDS.121_mRNA and bin14_SPAdes_re-assembly_contigs.fa_assembly.RAST.CDS.121) or (bin14_SPAdes_re-assembly_contigs.fa_assembly.RAST.CDS.122 and bin14_SPAdes_re-assembly_contigs.fa_assembly.RAST.CDS.122_mRNA)

4. 7,8-dihydropteroate:L-glutamate ligase (ADP-forming), EC 6.3.2.12, 6.3.2.17
   ATP + L-Glutamate + Dihydropteroate => ADP + Phosphate + H+ + Dihydrofolate  (cytosol)
   Genes: bin14_SPAdes_re-assembly_contigs.fa_assembly.RAST.CDS.722

5. GTP 8,9-hydrolase, EC 3.5.4.16
   H2O + GTP => Formamidopyrimidine nucleoside triphosphate  (cytosol)
   Genes: bin14_SPAdes_re-assembly_contigs.fa_assembly.RAST.CDS.1620

6. formamidopyrimidine nucleoside triphosphate amidohydrolase, EC 3.5.4.16
   H2O + Formamidopyrimidine nucleoside triphosphate <=> Formate + H+ + 2,5-Diaminopyrimidine nucleoside triphosphate  (cytosol)
   Genes: bin14_SPAdes_re-assembly_contigs.fa_assembly.RAST.CDS.1620

7. 2,5-Diaminopyrimidine nucleoside triphosphate mutase, EC 3.5.4.16
   2,5-Diaminopyrimidine nucleoside triphosphate <=> 2,5-Diamino-6-(5'-triphosphoryl-3',4'-trihydroxy-2'-oxopentyl)- amino-4-oxopyrimidine  (cytosol)
   Genes: bin14_SPAdes_re-assembly_contigs.fa_assembly.RAST.CDS.1620

8. 2-Amino-4-hydroxy-6-(erythro-1,2,3-trihydroxypropyl) dihydropteridine triphosphate hydrolase, EC 3.5.4.16
   2,5-Diamino-6-(5'-triphosphoryl-3',4'-trihydroxy-2'-oxopentyl)- amino-4-oxopyrimidine => H2O + 7,8-Dihydroneopterin 3'-triphosphate  (cytosol)
   Genes: bin14_SPAdes_re-assembly_contigs.fa_assembly.RAST.CDS.1620 or bin14_SPAdes_re-assembly_contigs.fa_assembly.RAST.CDS.451

9. Tetrahydrofolate:L-glutamate gamma-ligase (ADP-forming), EC 6.3.2.17
   ATP + L-Glutamate + Tetrahydrofolate => ADP + Phosphate + H+ + THF-L-glutamate  (cytosol)
   Genes: bin14_SPAdes_re-assembly_contigs.fa_assembly.RAST.CDS.722

Subsystem: Folate biosynthesis